Cardiolipin Biosynthesis CL(a-13:0/18:0/20:0/25:0) (SMP0239623)

Organism: Homo sapiens
Category: Metabolite Pathway / Metabolic

Summary:
Cardiolipin (CL) is an important component of the inner mitochondrial membrane where it constitutes about 20% of the total lipid composition. It is essential for the optimal function of numerous enzymes that are involved in mitochondrial energy metabolism (Wikipedia). Cardiolipin biosynthesis occurs mainly in the mitochondria, but there also exists an alternative synthesis route for CDP-diacylglycerol that takes place in the endoplasmic reticulum. This second route may supplement this pathway. All membrane-localized enzymes are coloured dark green in the image. First, dihydroxyacetone phosphate (or glycerone phosphate) from glycolysis is used by the cytosolic enzyme glycerol-3-phosphate dehydrogenase [NAD(+)] to synthesize sn-glycerol 3-phosphate. Second, the mitochondrial outer membrane enzyme glycerol-3-phosphate acyltransferase esterifies an acyl-group to the sn-1 position of sn-glycerol 3-phosphate to form 1-acyl-sn-glycerol 3-phosphate (lysophosphatidic acid or LPA). Third, the enzyme 1-acyl-sn-glycerol-3-phosphate acyltransferase converts LPA into phosphatidic acid (PA or 1,2-diacyl-sn-glycerol 3-phosphate) by esterifying an acyl-group to the sn-2 position of the glycerol backbone. PA is then transferred to the inner mitochondrial membrane to continue cardiolipin synthesis. Fourth, magnesium-dependent phosphatidate cytidylyltransferase catalyzes the conversion of PA into CDP-diacylglycerol. Fifth, CDP-diacylglycerol--glycerol-3-phosphate 3-phosphatidyltransferase synthesizes phosphatidylglycerophosphate (PGP). Sixth, phosphatidylglycerophosphatase and protein-tyrosine phosphatase dephosphorylates PGP to form phosphatidylglycerol (PG). Last, cardiolipin synthase catalyzes the synthesis of cardiolipin by transferring a phosphatidyl group from a second CDP-diacylglycerol to PG. It requires a divalent metal cation cofactor.

Proteins:
Glycerol-3-phosphate dehydrogenase [NAD(+)], cytoplasmic (GPD1, P21695); 1-Acyl-sn-glycerol-3-phosphate acyltransferase epsilon (AGPAT5, Q9NUQ2); Phosphatidate cytidylyltransferase 2 (CDS2, O95674); CDP-diacylglycerol--glycerol-3-phosphate 3-phosphatidyltransferase, mitochondrial (PGS1, Q32NB8); Phosphatidylglycerophosphatase and protein-tyrosine phosphatase 1 (PTPMT1, Q8WUK0); Cardiolipin synthase (CRLS1, Q9UJA2); Glycerol-3-phosphate acyltransferase

Genes in the diagram:
GPAM

Metabolites:
Anteisotridecanoyl-CoA; CDP-DG(20:0/25:0); Coenzyme A; Cytidine monophosphate; Cytidine triphosphate; Dihydroxyacetone phosphate; Glycerol 3-phosphate; Hydrogen Ion; LysoPA(a-13:0/0:0); NAD; NADH; PG(16:0/16:0); Phosphate; Pyrophosphate; Stearoyl-CoA; Water

Reactions among these elements:
1. Dihydroxyacetone phosphate + NADH => Glycerol 3-phosphate + NAD; catalysed by Glycerol-3-phosphate dehydrogenase [NAD(+)], cytoplasmic (GPD1)
2. Anteisotridecanoyl-CoA + Glycerol 3-phosphate => Coenzyme A + LysoPA(a-13:0/0:0); catalysed by Glycerol-3-phosphate acyltransferase (GPAM)

References:
PMID 16678169, PMID 21173190, PMID 22409430, PMID 18238778, PMID 16460752, PMID 24549054, PMID 7772607, PMID 14702039, PMID 17974005